AGORA 1.03 Bacillus cereus AH187 (F4810/72): Aminosugar metabolism
Organism: Bacillus cereus AH187 (F4810/72)
11 reactions and 21 genes.

reaction | equation | compartment | EC | gene rule | PMID
N-Acetylglucosamine-6-Phosphate Deacetylase | N-acetyl-D-glucosamine 6-phosphate(2-) + Water → acetate + D-Glucosamine 6-phosphate | cytosol | 3.5.1.25 | 6666666.58844.peg.4347 or 6666666.58844.peg.2288 | -
Glucosamine-6-Phosphate Deaminase | D-Glucosamine 6-phosphate + Water → D-Fructose 6-phosphate + Ammonium | cytosol | 3.5.99.6 | 6666666.58844.peg.4346 | -
Glutamine-Fructose-6-Phosphate Transaminase | D-Fructose 6-phosphate + L-glutamine → D-Glucosamine 6-phosphate + L-glutamate(1-) | cytosol | 2.6.1.16 | 6666666.58844.peg.488 | -
CDPglucose 4,6-hydro-lyase | CDPglucose → CDP-4-dehydro-6-deoxy-D-glucose + Water | cytosol | - | 6666666.58844.peg.3572 | -
UDP-N-Acetylglucosamine Diphosphorylase | N-Acetyl-D-glucosamine 1-phosphate + proton + UTP → Diphosphate + UDP-N-acetyl-alpha-D-glucosamine(2-) | cytosol | 2.7.7.23 | 6666666.58844.peg.375 | -
UDP-N-acetylglucosamine 2-epimerase | UDP-N-acetyl-alpha-D-glucosamine(2-) ⇌ UDP-N-acetyl-D-mannosamine | cytosol | 5.1.3.14 | 6666666.58844.peg.5489 or 6666666.58844.peg.5567 | -
beta-1,4-N-acetylmannosaminyltransferase | UDP-N-acetyl-D-mannosamine + Undecaprenyl diphospho N-acetyl-glucosamine ⇌ N-Acetyl-beta-D-mannosaminyl-1,4-N-acetyl-D- glucosaminyldiphosphoundecaprenol + proton + UDP | cytosol | - | 6666666.58844.peg.5724 or 6666666.58844.peg.3096 | -
UDP-N-acetyl-D-glucosamine 2-epimerase (Hydrolysis) | Water + UDP-N-acetyl-alpha-D-glucosamine(2-) ⇌ N-acetyl-D-mannosamine + proton + UDP | cytosol | 3.2.1.183, 5.1.3.14, 5.1.3.7 | 6666666.58844.peg.5489 or 6666666.58844.peg.5567 | -
N-Acetyl-D-Mannosamine Kinase | N-acetyl-D-mannosamine + ATP → N-acetyl-D-mannosamine 6-phosphate(2-) + ADP + proton | cytosol | 2.7.1.60 | 6666666.58844.peg.756 | -
UDP-N-Acetylglucosamine 4-Epimerase | UDP-N-acetyl-alpha-D-glucosamine(2-) ⇌ UDP-N-acetyl-D-galactosamine(2-) | cytosol | 5.1.3.2, 5.1.3.7 | 6666666.58844.peg.5562 or 6666666.58844.peg.597 or 6666666.58844.peg.3574 or 6666666.58844.peg.5759 or 6666666.58844.peg.1529 or 6666666.58844.peg.5559 or 6666666.58844.peg.5754 or 6666666.58844.peg.5571 | -
UDP-N-acetylglucosamine 1-carboxyvinyltransferase (EC 2.5.1.7) | Phosphoenolpyruvate + UDP-N-acetyl-alpha-D-glucosamine(2-) ⇌ hydrogenphosphate + UDP-N-acetyl-3-O-(1-carboxyvinyl)-D-glucosamine | cytosol | 2.5.1.7 | 6666666.58844.peg.5637 or 6666666.58844.peg.5588 | -

Genes: 6666666.58844.peg.4347, 6666666.58844.peg.2288, 6666666.58844.peg.756, 6666666.58844.peg.3572, 6666666.58844.peg.4346, 6666666.58844.peg.488, 6666666.58844.peg.5724, 6666666.58844.peg.3096, 6666666.58844.peg.5489, 6666666.58844.peg.5567, 6666666.58844.peg.5562, 6666666.58844.peg.597, 6666666.58844.peg.3574, 6666666.58844.peg.5759, 6666666.58844.peg.1529, 6666666.58844.peg.5559, 6666666.58844.peg.5754, 6666666.58844.peg.5571, 6666666.58844.peg.5637, 6666666.58844.peg.5588, 6666666.58844.peg.375